One subsystem of pairedModel_B2R09_Kbase.sbml_5D01_Kbase (ashi198/FBA_analysis), a genome-scale metabolic model of an organism or community that the file does not name: 243 reactions (part 2 of 2).
The model file names no subsystems; reactions are grouped by the subsystem or pathway that their identifiers have in BiGG, VMH, KEGG or MetaCyc, so a group may be only a fragment of its pathway.

- ATP [cytosol_0] + H2O [cytosol_0] + Ala [extracellular space] => H plus [cytosol_0] + ADP [cytosol_0] + Phosphate [cytosol_0] + Ala [cytosol_0]. D alanyl D alanine DalaDala transport via ABC system periplasm, no gene assigned. PROTEIN_ASSOCIATION:(B2R09.fsa_assembly.RAST.CDS.489 or B2R09.fsa_assembly.RAST.CDS.106)
- Niacin [extracellular space] <=> Niacin [cytosol_0]. Nicotinate transport Plasma membrane, no gene assigned. PROTEIN_ASSOCIATION:Unknown
- Pyridoxal [extracellular space] <=> Pyridoxal [cytosol_0]. Pyridoxal transport, no gene assigned. PROTEIN_ASSOCIATION:Unknown
- 1 2 Diacyl sn glycerol dioctadecanoyl [extracellular space] => 1 2 Diacyl sn glycerol dioctadecanoyl [cytosol_0]. 1 2 diacylglycerol transport via flipping periplasm to cytoplasm n C18 0, no gene assigned. PROTEIN_ASSOCIATION:Unknown
- TTP [extracellular space] => TTP [cytosol_0]. TRANS RXNAVI 26378cebrachyexpTTP, no gene assigned. PROTEIN_ASSOCIATION:Unknown
- H2O [extracellular space] <=> H2O [cytosol_0]. TRANS RXNBWI 115401cemaizeexpOH, no gene assigned. PROTEIN_ASSOCIATION:5D01.fsa_assembly.RAST.CDS.3105
- ATP [cytosol_0] + H2O [cytosol_0] + Phosphate [extracellular space] => H plus [cytosol_0] + ADP [cytosol_0] + 2 Phosphate [cytosol_0]. phosphate transporting ATPase, no gene assigned. PROTEIN_ASSOCIATION:(5D01.fsa_assembly.RAST.CDS.3259 or 5D01.fsa_assembly.RAST.CDS.3258 or 5D01.fsa_assembly.RAST.CDS.3256 or (5D01.fsa_assembly.RAST.CDS.4068 or 5D01.fsa_assembly.RAST.CDS.3468) or 5D01.fsa_assembly.RAST.CDS.3257)
- 2 H plus [cytosol_0] + H2 [cytosol_0] + Ubiquinone 8 [cytosol_0] => 2 H plus [extracellular space] + Ubiquinol 8 [cytosol_0]. hydrogenase ubiquinone 8 2 protons periplasm, no gene assigned. PROTEIN_ASSOCIATION:(5D01.fsa_assembly.RAST.CDS.3916 and 5D01.fsa_assembly.RAST.CDS.3320)
- H plus [extracellular space] + Fumarate [extracellular space] => H plus [cytosol_0] + Fumarate [cytosol_0]. Transport of dicarboxylates extracellular, no gene assigned. PROTEIN_ASSOCIATION:(5D01.fsa_assembly.RAST.CDS.3357 or 5D01.fsa_assembly.RAST.CDS.2480 or 5D01.fsa_assembly.RAST.CDS.3594 or 5D01.fsa_assembly.RAST.CDS.3795 or 5D01.fsa_assembly.RAST.CDS.3088 or 5D01.fsa_assembly.RAST.CDS.3723 or 5D01.fsa_assembly.RAST.CDS.3767 or 5D01.fsa_assembly.RAST.CDS.2394 or 5D01.fsa_assembly.RAST.CDS.88 or 5D01.fsa_assembly.RAST.CDS.3735 or 5D01.fsa_assembly.RAST.CDS.105)
- 3 H plus [cytosol_0] + Ubiquinone 8 [cytosol_0] + Formate [cytosol_0] => 2 H plus [extracellular space] + CO2 [cytosol_0] + Ubiquinol 8 [cytosol_0]. formate dehydrogenase quinone 8 2 protons, no gene assigned. PROTEIN_ASSOCIATION:5D01.fsa_assembly.RAST.CDS.443
- 2 H plus [extracellular space] + NADH [cytosol_0] + NADP [cytosol_0] => 2 H plus [cytosol_0] + NAD [cytosol_0] + NADPH [cytosol_0]. NADP transhydrogenase periplasm, no gene assigned. PROTEIN_ASSOCIATION:(5D01.fsa_assembly.RAST.CDS.383 or 5D01.fsa_assembly.RAST.CDS.382 or 5D01.fsa_assembly.RAST.CDS.382)
- 4.5 H plus [cytosol_0] + NADH [cytosol_0] + Ubiquinone 8 [cytosol_0] => 3.5 H plus [extracellular space] + NAD [cytosol_0] + Ubiquinol 8 [cytosol_0]. NADH dehydrogenase ubiquinone 8 35 protons, no gene assigned. PROTEIN_ASSOCIATION:(5D01.fsa_assembly.RAST.CDS.3511 and 5D01.fsa_assembly.RAST.CDS.3518 and 5D01.fsa_assembly.RAST.CDS.3526 and 5D01.fsa_assembly.RAST.CDS.3515 and 5D01.fsa_assembly.RAST.CDS.3524 and 5D01.fsa_assembly.RAST.CDS.3520 and 5D01.fsa_assembly.RAST.CDS.3510 and 5D01.fsa_assembly.RAST.CDS.3521 and 5D01.fsa_assembly.RAST.CDS.3525 and 5D01.fsa_assembly.RAST.CDS.3527 and 5D01.fsa_assembly.RAST.CDS.3508 and 5D01.fsa_assembly.RAST.CDS.3509 and 5D01.fsa_assembly.RAST.CDS.3528 and 5D01.fsa_assembly.RAST.CDS.3513)
- ADP [cytosol_0] + Phosphate [cytosol_0] + 4 H plus [extracellular space] <=> 3 H plus [cytosol_0] + ATP [cytosol_0] + H2O [cytosol_0]. F1 ATPase, no gene assigned. PROTEIN_ASSOCIATION:((5D01.fsa_assembly.RAST.CDS.3425 and (5D01.fsa_assembly.RAST.CDS.804 or 5D01.fsa_assembly.RAST.CDS.3427) and 5D01.fsa_assembly.RAST.CDS.3426 and 5D01.fsa_assembly.RAST.CDS.3424 and 5D01.fsa_assembly.RAST.CDS.3423 and 5D01.fsa_assembly.RAST.CDS.3422) or (5D01.fsa_assembly.RAST.CDS.807 or 5D01.fsa_assembly.RAST.CDS.808) or 5D01.fsa_assembly.RAST.CDS.806 or 5D01.fsa_assembly.RAST.CDS.805)
- H plus [cytosol_0] + Na plus [extracellular space] <=> H plus [extracellular space] + Na plus [cytosol_0]. TRANS RXNBWI 115525cemaizeexpNA plus, no gene assigned. PROTEIN_ASSOCIATION:((5D01.fsa_assembly.RAST.CDS.3969 or 5D01.fsa_assembly.RAST.CDS.4039 or 5D01.fsa_assembly.RAST.CDS.236) or 5D01.fsa_assembly.RAST.CDS.2118)
- 3 H plus [extracellular space] + Nitrate [cytosol_0] + Cytochrome C red [cytosol_0] => H2O [cytosol_0] + Nitrite [cytosol_0] + Cytochrome C ox [cytosol_0]. Nitrate reductase cytochrome c type 2 protons translocated, no gene assigned. PROTEIN_ASSOCIATION:(5D01.fsa_assembly.RAST.CDS.2586 or 5D01.fsa_assembly.RAST.CDS.2587 or 5D01.fsa_assembly.RAST.CDS.2584 or 5D01.fsa_assembly.RAST.CDS.2585 or 5D01.fsa_assembly.RAST.CDS.189 or 5D01.fsa_assembly.RAST.CDS.2583 or 5D01.fsa_assembly.RAST.CDS.188 or 5D01.fsa_assembly.RAST.CDS.190)
- H plus [extracellular space] + Succinate [extracellular space] <=> H plus [cytosol_0] + Succinate [cytosol_0]. Transport of succinate extracellular, no gene assigned. PROTEIN_ASSOCIATION:(5D01.fsa_assembly.RAST.CDS.2394 or 5D01.fsa_assembly.RAST.CDS.3795 or 5D01.fsa_assembly.RAST.CDS.3088 or 5D01.fsa_assembly.RAST.CDS.3723 or 5D01.fsa_assembly.RAST.CDS.3767 or 5D01.fsa_assembly.RAST.CDS.2480 or 5D01.fsa_assembly.RAST.CDS.3594 or 5D01.fsa_assembly.RAST.CDS.3357 or 5D01.fsa_assembly.RAST.CDS.3735 or 5D01.fsa_assembly.RAST.CDS.105 or 5D01.fsa_assembly.RAST.CDS.88)
- 2 H plus [cytosol_0] + Menaquinol 8 [cytosol_0] + Nitrate [cytosol_0] => 2 H plus [extracellular space] + H2O [cytosol_0] + Nitrite [cytosol_0] + Menaquinone 8 [cytosol_0]. Nitrate reductase Menaquinol 8 periplasm, no gene assigned. PROTEIN_ASSOCIATION:(5D01.fsa_assembly.RAST.CDS.190 or 5D01.fsa_assembly.RAST.CDS.188)
- H plus [extracellular space] + K plus [extracellular space] <=> H plus [cytosol_0] + K plus [cytosol_0]. TRANS RXN 3ce, no gene assigned. PROTEIN_ASSOCIATION:(5D01.fsa_assembly.RAST.CDS.1357 or (5D01.fsa_assembly.RAST.CDS.2678 or 5D01.fsa_assembly.RAST.CDS.1358))
- 2 H plus [cytosol_0] + Ubiquinol 8 [cytosol_0] + Nitrate [cytosol_0] => 2 H plus [extracellular space] + H2O [cytosol_0] + Ubiquinone 8 [cytosol_0] + Nitrite [cytosol_0]. Nitrate reductase Ubiquinol 8 periplasm, no gene assigned. PROTEIN_ASSOCIATION:(5D01.fsa_assembly.RAST.CDS.188 or (5D01.fsa_assembly.RAST.CDS.2584 and 5D01.fsa_assembly.RAST.CDS.2587 and 5D01.fsa_assembly.RAST.CDS.2586 and 5D01.fsa_assembly.RAST.CDS.2585))
- H plus [extracellular space] + L Alanine [extracellular space] <=> H plus [cytosol_0] + L Alanine [cytosol_0]. TRANS RXNBWI 115637cemaizeexpL ALPHA ALANINE, no gene assigned. PROTEIN_ASSOCIATION:5D01.fsa_assembly.RAST.CDS.2409
- Na plus [extracellular space] + L Alanine [extracellular space] <=> L Alanine [cytosol_0] + Na plus [cytosol_0]. Alanine Sodium symporter, no gene assigned. PROTEIN_ASSOCIATION:5D01.fsa_assembly.RAST.CDS.2409
- L Glutamate [extracellular space] + Na plus [extracellular space] <=> L Glutamate [cytosol_0] + Na plus [cytosol_0]. Na plus glutamate symport, no gene assigned. PROTEIN_ASSOCIATION:5D01.fsa_assembly.RAST.CDS.2684
- H plus [extracellular space] + L Glutamate [extracellular space] <=> H plus [cytosol_0] + L Glutamate [cytosol_0]. TRANS RXNBWI 115637cemaizeexpGLT, no gene assigned. PROTEIN_ASSOCIATION:Unknown
- 4 H plus [cytosol_0] + 0.5 O2 [cytosol_0] + cytochrome bd red [cytosol_0] => 2 H plus [extracellular space] + H2O [cytosol_0] + cytochrome bd ox [cytosol_0]. cytochrome bd oxidase 2 protons translocated, no gene assigned. PROTEIN_ASSOCIATION:Unknown
- H plus [extracellular space] + XAN [extracellular space] <=> H plus [cytosol_0] + XAN [cytosol_0]. TRANS RXN 206ce, no gene assigned. PROTEIN_ASSOCIATION:5D01.fsa_assembly.RAST.CDS.1298
- PPi [cytosol_0] + H plus [cytosol_0] => H plus [extracellular space] + PPi [extracellular space]. phosphate ABC transporter permease protein, no gene assigned. PROTEIN_ASSOCIATION:5D01.fsa_assembly.RAST.CDS.2544
- H plus [extracellular space] + D Alanine [extracellular space] <=> H plus [cytosol_0] + D Alanine [cytosol_0]. D alanine transport via proton symport, no gene assigned. PROTEIN_ASSOCIATION:5D01.fsa_assembly.RAST.CDS.2409
- 2.5 H plus [cytosol_0] + Ubiquinol 8 [cytosol_0] + 0.5 O2 [cytosol_0] => 2.5 H plus [extracellular space] + H2O [cytosol_0] + Ubiquinone 8 [cytosol_0]. cytochrome oxidase bo3 ubiquinol 8 25 protons, no gene assigned. PROTEIN_ASSOCIATION:((5D01.fsa_assembly.RAST.CDS.3320 and 5D01.fsa_assembly.RAST.CDS.3321) or 5D01.fsa_assembly.RAST.CDS.1052 or (5D01.fsa_assembly.RAST.CDS.2963 and (5D01.fsa_assembly.RAST.CDS.2964 or 5D01.fsa_assembly.RAST.CDS.3917)))
- H plus [extracellular space] + K plus [extracellular space] + Zn2 plus [cytosol_0] <=> H plus [cytosol_0] + K plus [cytosol_0] + Zn2 plus [extracellular space]. ZN2t4, no gene assigned. PROTEIN_ASSOCIATION:(5D01.fsa_assembly.RAST.CDS.3866 or 5D01.fsa_assembly.RAST.CDS.3921)
- ATP [cytosol_0] + H2O [cytosol_0] + Zn2 plus [extracellular space] => H plus [cytosol_0] + ADP [cytosol_0] + Phosphate [cytosol_0] + Zn2 plus [cytosol_0]. zinc transport via ABC system, no gene assigned. PROTEIN_ASSOCIATION:(5D01.fsa_assembly.RAST.CDS.2072 or (5D01.fsa_assembly.RAST.CDS.3408 or 5D01.fsa_assembly.RAST.CDS.2074) or 5D01.fsa_assembly.RAST.CDS.2071)
- H plus [cytosol_0] + Phosphate [cytosol_0] => H plus [extracellular space] + Phosphate [extracellular space]. Inorganic phosphate transporter, no gene assigned. PROTEIN_ASSOCIATION:5D01.fsa_assembly.RAST.CDS.2544
- H plus [extracellular space] + Cd2 plus [cytosol_0] + K plus [extracellular space] <=> H plus [cytosol_0] + Cd2 plus [extracellular space] + K plus [cytosol_0]. cadminum transport out via antiport, no gene assigned. PROTEIN_ASSOCIATION:(5D01.fsa_assembly.RAST.CDS.3921 or 5D01.fsa_assembly.RAST.CDS.3866)
- 2 H plus [cytosol_0] + 0.5 O2 [cytosol_0] + Menaquinol 8 [cytosol_0] => 2 H plus [extracellular space] + H2O [cytosol_0] + Menaquinone 8 [cytosol_0]. cytochrome oxidase bd menaquinol 8 2 protons periplasm, no gene assigned. PROTEIN_ASSOCIATION:((5D01.fsa_assembly.RAST.CDS.3917 or 5D01.fsa_assembly.RAST.CDS.2964) or 5D01.fsa_assembly.RAST.CDS.3320 or 5D01.fsa_assembly.RAST.CDS.2963 or 5D01.fsa_assembly.RAST.CDS.3321 or 5D01.fsa_assembly.RAST.CDS.1052)
- H plus [extracellular space] + Sulfate [extracellular space] <=> H plus [cytosol_0] + Sulfate [cytosol_0]. sulfate transport in via proton symport, no gene assigned. PROTEIN_ASSOCIATION:(5D01.fsa_assembly.RAST.CDS.583 or 5D01.fsa_assembly.RAST.CDS.1092 or 5D01.fsa_assembly.RAST.CDS.305)
- 6 H plus [cytosol_0] + 0.5 O2 [cytosol_0] + 2 Cytochrome c2 plus [cytosol_0] => 4 H plus [extracellular space] + H2O [cytosol_0] + 2 Cytochrome c3 plus [cytosol_0]. cytochrome c oxidase H plus e 2, no gene assigned. PROTEIN_ASSOCIATION:(5D01.fsa_assembly.RAST.CDS.288 and 5D01.fsa_assembly.RAST.CDS.4119 and 5D01.fsa_assembly.RAST.CDS.292)
- H plus [extracellular space] + Choline [extracellular space] <=> H plus [cytosol_0] + Choline [cytosol_0]. TRANS RXN 99cp, no gene assigned. PROTEIN_ASSOCIATION:(5D01.fsa_assembly.RAST.CDS.514 or 5D01.fsa_assembly.RAST.CDS.2763)
- H plus [extracellular space] + Uracil [extracellular space] <=> H plus [cytosol_0] + Uracil [cytosol_0]. Uracil permease, no gene assigned. PROTEIN_ASSOCIATION:5D01.fsa_assembly.RAST.CDS.1298
- H plus [extracellular space] + L Lysine [cytosol_0] <=> H plus [cytosol_0] + L Lysine [extracellular space]. L lysine transport out via proton antiport reversible, no gene assigned. PROTEIN_ASSOCIATION:(5D01.fsa_assembly.RAST.CDS.302 or 5D01.fsa_assembly.RAST.CDS.609)
- ATP [cytosol_0] + H2O [cytosol_0] + L Lysine [extracellular space] => H plus [cytosol_0] + ADP [cytosol_0] + Phosphate [cytosol_0] + L Lysine [cytosol_0]. ATP phosphohydrolase polar amino acid importing, no gene assigned. PROTEIN_ASSOCIATION:(5D01.fsa_assembly.RAST.CDS.3677 or 5D01.fsa_assembly.RAST.CDS.3680)
- H plus [extracellular space] + L Methionine [extracellular space] <=> H plus [cytosol_0] + L Methionine [cytosol_0]. TRANS RXNBWI 115637cemaizeexpMET, no gene assigned. PROTEIN_ASSOCIATION:Unknown
- H plus [extracellular space] + Riboflavin [extracellular space] <=> H plus [cytosol_0] + Riboflavin [cytosol_0]. riboflavin transport in via proton symport, no gene assigned. PROTEIN_ASSOCIATION:Unknown
- H plus [extracellular space] + L Glutamine [extracellular space] <=> H plus [cytosol_0] + L Glutamine [cytosol_0]. TRANS RXNBWI 115637cemaizeexpGLN, no gene assigned. PROTEIN_ASSOCIATION:Unknown
- H plus [extracellular space] + L Valine [extracellular space] <=> H plus [cytosol_0] + L Valine [cytosol_0]. TRANS RXNBWI 115637cemaizeexpVAL, no gene assigned. PROTEIN_ASSOCIATION:Unknown
- H plus [extracellular space] + Folate [extracellular space] <=> H plus [cytosol_0] + Folate [cytosol_0]. folate transport via proton simport, no gene assigned. PROTEIN_ASSOCIATION:Unknown
- H plus [extracellular space] + S Adenosyl L methionine [extracellular space] <=> H plus [cytosol_0] + S Adenosyl L methionine [cytosol_0]. S adenosylmethionine permease SAM3, no gene assigned. PROTEIN_ASSOCIATION:Unknown
- H plus [extracellular space] + Spermidine [cytosol_0] <=> H plus [cytosol_0] + Spermidine [extracellular space]. spermidine transport in via proton antiport, no gene assigned. PROTEIN_ASSOCIATION:Unknown
- H plus [extracellular space] + BIOT [extracellular space] <=> H plus [cytosol_0] + BIOT [cytosol_0]. Biotin uptake, no gene assigned. PROTEIN_ASSOCIATION:Unknown
- H plus [extracellular space] + Glycine [extracellular space] <=> H plus [cytosol_0] + Glycine [cytosol_0]. TRANS RXNBWI 115637cemaizeexpGLY, no gene assigned. PROTEIN_ASSOCIATION:Unknown
- H plus [extracellular space] + L Isoleucine [extracellular space] <=> H plus [cytosol_0] + L Isoleucine [cytosol_0]. TRANS RXNBWI 115637cemaizeexpILE, no gene assigned. PROTEIN_ASSOCIATION:Unknown
- H plus [extracellular space] + L Aspartate [extracellular space] <=> H plus [cytosol_0] + L Aspartate [cytosol_0]. TRANS RXNBWI 115637cemaizeexpL ASPARTATE, no gene assigned. PROTEIN_ASSOCIATION:Unknown
- H plus [extracellular space] + L Leucine [extracellular space] <=> H plus [cytosol_0] + L Leucine [cytosol_0]. TRANS RXNBWI 115637cemaizeexpLEU, no gene assigned. PROTEIN_ASSOCIATION:Unknown
- H plus [extracellular space] + L Phenylalanine [extracellular space] <=> H plus [cytosol_0] + L Phenylalanine [cytosol_0]. TRANS RXNBWI 115637cemaizeexpPHE, no gene assigned. PROTEIN_ASSOCIATION:Unknown
- H plus [extracellular space] + L Asparagine [extracellular space] <=> H plus [cytosol_0] + L Asparagine [cytosol_0]. TRANS RXNBWI 115637cemaizeexpASN, no gene assigned. PROTEIN_ASSOCIATION:Unknown
- H plus [extracellular space] + L Histidine [extracellular space] <=> H plus [cytosol_0] + L Histidine [cytosol_0]. TRANS RXNBWI 115637cemaizeexpHIS, no gene assigned. PROTEIN_ASSOCIATION:Unknown
- H plus [extracellular space] + L Tyrosine [extracellular space] <=> H plus [cytosol_0] + L Tyrosine [cytosol_0]. TRANS RXNBWI 115637cemaizeexpTYR, no gene assigned. PROTEIN_ASSOCIATION:Unknown
- H plus [extracellular space] + L Tryptophan [extracellular space] <=> H plus [cytosol_0] + L Tryptophan [cytosol_0]. TRANS RXNBWI 115637cemaizeexpTRP, no gene assigned. PROTEIN_ASSOCIATION:Unknown
- H plus [extracellular space] + Thiamin [extracellular space] <=> H plus [cytosol_0] + Thiamin [cytosol_0]. Thiamine transporter, no gene assigned. PROTEIN_ASSOCIATION:Unknown
- H plus [extracellular space] + L Proline [extracellular space] <=> H plus [cytosol_0] + L Proline [cytosol_0]. TRANS RXNBWI 115637cemaizeexpPRO, no gene assigned. PROTEIN_ASSOCIATION:Unknown
- H plus [extracellular space] + L Arginine [extracellular space] <=> H plus [cytosol_0] + L Arginine [cytosol_0]. TRANS RXNBWI 115637cemaizeexpARG, no gene assigned. PROTEIN_ASSOCIATION:Unknown
- Ornithine [cytosol_0] + L Arginine [extracellular space] <=> Ornithine [extracellular space] + L Arginine [cytosol_0]. arginineornithine antiporter periplasm, no gene assigned. PROTEIN_ASSOCIATION:(5D01.fsa_assembly.RAST.CDS.1855 or 5D01.fsa_assembly.RAST.CDS.4257)
- ATP [cytosol_0] + H2O [cytosol_0] + Ornithine [extracellular space] => H plus [cytosol_0] + ADP [cytosol_0] + Phosphate [cytosol_0] + Ornithine [cytosol_0]. ornithine transport via ABC system, no gene assigned. PROTEIN_ASSOCIATION:(5D01.fsa_assembly.RAST.CDS.3677 or 5D01.fsa_assembly.RAST.CDS.3680)
- H plus [extracellular space] + L Cysteine [extracellular space] <=> H plus [cytosol_0] + L Cysteine [cytosol_0]. TRANS RXNBWI 115637cemaizeexpCYS, no gene assigned. PROTEIN_ASSOCIATION:Unknown
- H plus [extracellular space] + Putrescine [extracellular space] <=> H plus [cytosol_0] + Putrescine [cytosol_0]. Transport of putrescine extracellular, no gene assigned. PROTEIN_ASSOCIATION:Unknown
- H plus [extracellular space] + L Threonine [extracellular space] <=> H plus [cytosol_0] + L Threonine [cytosol_0]. TRANS RXNBWI 115637cemaizeexpTHR, no gene assigned. PROTEIN_ASSOCIATION:Unknown
- ATP [cytosol_0] + H2O [cytosol_0] + Cbl [extracellular space] <=> H plus [cytosol_0] + ADP [cytosol_0] + Phosphate [cytosol_0] + Cbl [cytosol_0]. ABC 5 RXNcp, no gene assigned. PROTEIN_ASSOCIATION:Unknown
- H plus [extracellular space] + PAN [extracellular space] <=> H plus [cytosol_0] + PAN [cytosol_0]. Pantothenate reversible transport via proton symport, no gene assigned. PROTEIN_ASSOCIATION:Unknown
- H plus [extracellular space] + L Serine [extracellular space] <=> H plus [cytosol_0] + L Serine [cytosol_0]. TRANS RXNBWI 115637cemaizeexpSER, no gene assigned. PROTEIN_ASSOCIATION:Unknown
- H plus [cytosol_0] + Ca2 plus [extracellular space] => H plus [extracellular space] + Ca2 plus [cytosol_0]. calcium transport inout via proton antiporter, no gene assigned. PROTEIN_ASSOCIATION:Unknown
- H plus [cytosol_0] + 2 Cl [extracellular space] => H plus [extracellular space] + 2 Cl [cytosol_0]. Chlorideproton antiport, no gene assigned. PROTEIN_ASSOCIATION:Unknown
- ATP [cytosol_0] + H2O [cytosol_0] + Spermidine [extracellular space] => H plus [cytosol_0] + ADP [cytosol_0] + Phosphate [cytosol_0] + Spermidine [cytosol_0]. spermidine transport via ABC system, no gene assigned. PROTEIN_ASSOCIATION:((5D01.fsa_assembly.RAST.CDS.3019 and 5D01.fsa_assembly.RAST.CDS.3018 and 5D01.fsa_assembly.RAST.CDS.3020) or (5D01.fsa_assembly.RAST.CDS.19 or 5D01.fsa_assembly.RAST.CDS.3824) or (5D01.fsa_assembly.RAST.CDS.3825 or 5D01.fsa_assembly.RAST.CDS.20) or (5D01.fsa_assembly.RAST.CDS.3822 or 5D01.fsa_assembly.RAST.CDS.21) or (5D01.fsa_assembly.RAST.CDS.3823 or 5D01.fsa_assembly.RAST.CDS.18))
- K plus [cytosol_0] => K plus [extracellular space]. TRANS RXN 187ce, no gene assigned. PROTEIN_ASSOCIATION:(5D01.fsa_assembly.RAST.CDS.3177 or 5D01.fsa_assembly.RAST.CDS.2048 or 5D01.fsa_assembly.RAST.CDS.1704 or 5D01.fsa_assembly.RAST.CDS.1612 or 5D01.fsa_assembly.RAST.CDS.2198)
- Ubiquinol 8 [cytosol_0] + cytochrome bd ox [cytosol_0] => 2 H plus [extracellular space] + Ubiquinone 8 [cytosol_0] + cytochrome bd red [cytosol_0]. cytochrome bd reductase ubiquinol 2 protons, no gene assigned. PROTEIN_ASSOCIATION:Unknown
- 3 Na plus [extracellular space] + Phosphate [extracellular space] => Phosphate [cytosol_0] + 3 Na plus [cytosol_0]. phosphate transport inout via three Na plus symporter, no gene assigned. PROTEIN_ASSOCIATION:5D01.fsa_assembly.RAST.CDS.1621
- O2 [extracellular space] => O2 [cytosol_0]. TRANS RXNAVI 26568ce, no gene assigned. PROTEIN_ASSOCIATION:Unknown
- CO2 [extracellular space] <=> CO2 [cytosol_0]. CO2 transporter via diffusion, no gene assigned. PROTEIN_ASSOCIATION:Unknown
- Phosphoenolpyruvate [cytosol_0] + D Glucose [extracellular space] => Pyruvate [cytosol_0] + D glucose 6 phosphate [cytosol_0]. D glucose transport via PEP Pyr PTS, no gene assigned. PROTEIN_ASSOCIATION:Unknown
- ATP [cytosol_0] + H2O [cytosol_0] + Pb [cytosol_0] => H plus [cytosol_0] + ADP [cytosol_0] + Phosphate [cytosol_0] + Pb [extracellular space]. Lead Pb plus 2 ABC transporter, no gene assigned. PROTEIN_ASSOCIATION:(5D01.fsa_assembly.RAST.CDS.3867 or 5D01.fsa_assembly.RAST.CDS.3898 or 5D01.fsa_assembly.RAST.CDS.4103 or 5D01.fsa_assembly.RAST.CDS.181 or 5D01.fsa_assembly.RAST.CDS.3938)
- ATP [cytosol_0] + H2O [cytosol_0] + Xylose [extracellular space] => H plus [cytosol_0] + ADP [cytosol_0] + Phosphate [cytosol_0] + Xylose [cytosol_0]. D xylose transport via ABC system, no gene assigned. PROTEIN_ASSOCIATION:(5D01.fsa_assembly.RAST.CDS.79 or 5D01.fsa_assembly.RAST.CDS.77 or 5D01.fsa_assembly.RAST.CDS.78)
- ATP [cytosol_0] + H2O [cytosol_0] + Cd2 plus [cytosol_0] => H plus [cytosol_0] + ADP [cytosol_0] + Phosphate [cytosol_0] + Cd2 plus [extracellular space]. Cadmium translocating P type ATPase, no gene assigned. PROTEIN_ASSOCIATION:(5D01.fsa_assembly.RAST.CDS.3867 or 5D01.fsa_assembly.RAST.CDS.181 or 5D01.fsa_assembly.RAST.CDS.3938 or 5D01.fsa_assembly.RAST.CDS.4103 or 5D01.fsa_assembly.RAST.CDS.3898)
- ATP [cytosol_0] + H2O [cytosol_0] + Urea [extracellular space] => H plus [cytosol_0] + ADP [cytosol_0] + Phosphate [cytosol_0] + Urea [cytosol_0]. Urea ABC transport, no gene assigned. PROTEIN_ASSOCIATION:(5D01.fsa_assembly.RAST.CDS.1643 or 5D01.fsa_assembly.RAST.CDS.1642 or 5D01.fsa_assembly.RAST.CDS.1645 or 5D01.fsa_assembly.RAST.CDS.1644 or 5D01.fsa_assembly.RAST.CDS.1646)
- ATP [cytosol_0] + H2O [cytosol_0] + L Leucine [extracellular space] => H plus [cytosol_0] + ADP [cytosol_0] + Phosphate [cytosol_0] + L Leucine [cytosol_0]. nonpolar amino acid transporting ATPase, no gene assigned. PROTEIN_ASSOCIATION:(5D01.fsa_assembly.RAST.CDS.465 or 5D01.fsa_assembly.RAST.CDS.3204 or 5D01.fsa_assembly.RAST.CDS.3205 or 5D01.fsa_assembly.RAST.CDS.2913 or 5D01.fsa_assembly.RAST.CDS.742 or 5D01.fsa_assembly.RAST.CDS.2909 or (5D01.fsa_assembly.RAST.CDS.3275 or 5D01.fsa_assembly.RAST.CDS.462 or 5D01.fsa_assembly.RAST.CDS.1487) or (5D01.fsa_assembly.RAST.CDS.4252 or 5D01.fsa_assembly.RAST.CDS.1739 or 5D01.fsa_assembly.RAST.CDS.3202 or 5D01.fsa_assembly.RAST.CDS.1484 or 5D01.fsa_assembly.RAST.CDS.3273) or (5D01.fsa_assembly.RAST.CDS.3276 or 5D01.fsa_assembly.RAST.CDS.463 or 5D01.fsa_assembly.
- ATP [cytosol_0] + H2O [cytosol_0] + Cys Gly [extracellular space] => H plus [cytosol_0] + ADP [cytosol_0] + Phosphate [cytosol_0] + Cys Gly [cytosol_0]. oligopeptide transporting ATPase, no gene assigned. PROTEIN_ASSOCIATION:5D01.fsa_assembly.RAST.CDS.3616
- NH3 [extracellular space] <=> NH3 [cytosol_0]. TRANS RXN 173ce, no gene assigned. PROTEIN_ASSOCIATION:(5D01.fsa_assembly.RAST.CDS.56 or 5D01.fsa_assembly.RAST.CDS.1346 or 5D01.fsa_assembly.RAST.CDS.677)
- ATP [cytosol_0] + H2O [cytosol_0] + Ni2 plus [extracellular space] => H plus [cytosol_0] + ADP [cytosol_0] + Phosphate [cytosol_0] + Ni2 plus [cytosol_0]. nickel transport via ABC system, no gene assigned. PROTEIN_ASSOCIATION:((5D01.fsa_assembly.RAST.CDS.4148 or 5D01.fsa_assembly.RAST.CDS.2868 or 5D01.fsa_assembly.RAST.CDS.2046 or 5D01.fsa_assembly.RAST.CDS.1876) or (5D01.fsa_assembly.RAST.CDS.2870 or 5D01.fsa_assembly.RAST.CDS.1878 or 5D01.fsa_assembly.RAST.CDS.389 or 5D01.fsa_assembly.RAST.CDS.2044 or 5D01.fsa_assembly.RAST.CDS.4150) or (5D01.fsa_assembly.RAST.CDS.2047 or 5D01.fsa_assembly.RAST.CDS.2869 or 5D01.fsa_assembly.RAST.CDS.1877 or 5D01.fsa_assembly.RAST.CDS.4149))
- ATP [cytosol_0] + H2O [cytosol_0] + L Histidine [extracellular space] => H plus [cytosol_0] + ADP [cytosol_0] + Phosphate [cytosol_0] + L Histidine [cytosol_0]. ATP phosphohydrolase polar amino acid importing, no gene assigned. PROTEIN_ASSOCIATION:(5D01.fsa_assembly.RAST.CDS.3680 or 5D01.fsa_assembly.RAST.CDS.3677)
- ATP [cytosol_0] + H2O [cytosol_0] + Taurine [extracellular space] => H plus [cytosol_0] + ADP [cytosol_0] + Phosphate [cytosol_0] + Taurine [cytosol_0]. ATP phosphohydrolase taurine importing, no gene assigned. PROTEIN_ASSOCIATION:(5D01.fsa_assembly.RAST.CDS.668 or 5D01.fsa_assembly.RAST.CDS.669 or 5D01.fsa_assembly.RAST.CDS.670)
- ATP [cytosol_0] + H2O [cytosol_0] + Butyro betaine [extracellular space] => H plus [cytosol_0] + ADP [cytosol_0] + Phosphate [cytosol_0] + Butyro betaine [cytosol_0]. Butyro betaine ABC transport, no gene assigned. PROTEIN_ASSOCIATION:(5D01.fsa_assembly.RAST.CDS.563 and 5D01.fsa_assembly.RAST.CDS.564 and 5D01.fsa_assembly.RAST.CDS.565)
- ATP [cytosol_0] + H2O [cytosol_0] + Putrescine [extracellular space] => H plus [cytosol_0] + ADP [cytosol_0] + Phosphate [cytosol_0] + Putrescine [cytosol_0]. putrescine transport via ABC system, no gene assigned. PROTEIN_ASSOCIATION:((5D01.fsa_assembly.RAST.CDS.3020 and 5D01.fsa_assembly.RAST.CDS.3018 and 5D01.fsa_assembly.RAST.CDS.3019) or (5D01.fsa_assembly.RAST.CDS.19 or 5D01.fsa_assembly.RAST.CDS.3824) or (5D01.fsa_assembly.RAST.CDS.20 or 5D01.fsa_assembly.RAST.CDS.3825) or (5D01.fsa_assembly.RAST.CDS.21 or 5D01.fsa_assembly.RAST.CDS.3822) or (5D01.fsa_assembly.RAST.CDS.3823 or 5D01.fsa_assembly.RAST.CDS.18) or 5D01.fsa_assembly.RAST.CDS.3017)
- ATP [cytosol_0] + H2O [cytosol_0] + L Asparagine [extracellular space] => H plus [cytosol_0] + ADP [cytosol_0] + Phosphate [cytosol_0] + L Asparagine [cytosol_0]. L asparagine transport via ABC system periplasm, no gene assigned. PROTEIN_ASSOCIATION:(5D01.fsa_assembly.RAST.CDS.885 or 5D01.fsa_assembly.RAST.CDS.884 or 5D01.fsa_assembly.RAST.CDS.882 or 5D01.fsa_assembly.RAST.CDS.883)
- ATP [cytosol_0] + H2O [cytosol_0] + Heme [extracellular space] => H plus [cytosol_0] + ADP [cytosol_0] + Phosphate [cytosol_0] + Heme [cytosol_0]. Heme transport via ABC system, no gene assigned. PROTEIN_ASSOCIATION:(5D01.fsa_assembly.RAST.CDS.2329 or 5D01.fsa_assembly.RAST.CDS.2331 or 5D01.fsa_assembly.RAST.CDS.2330)
- ATP [cytosol_0] + H2O [cytosol_0] + L Aspartate [extracellular space] => H plus [cytosol_0] + ADP [cytosol_0] + Phosphate [cytosol_0] + L Aspartate [cytosol_0]. ATP phosphohydrolase polar amino acid importing, no gene assigned. PROTEIN_ASSOCIATION:(5D01.fsa_assembly.RAST.CDS.884 or 5D01.fsa_assembly.RAST.CDS.882 or 5D01.fsa_assembly.RAST.CDS.885 or 5D01.fsa_assembly.RAST.CDS.883)
- ATP [cytosol_0] + H2O [cytosol_0] + Thyminose [extracellular space] => H plus [cytosol_0] + ADP [cytosol_0] + Phosphate [cytosol_0] + Thyminose [cytosol_0]. monosaccharide transporting ATPase, no gene assigned. PROTEIN_ASSOCIATION:5D01.fsa_assembly.RAST.CDS.4154
- ATP [cytosol_0] + H2O [cytosol_0] + Maltose [extracellular space] => H plus [cytosol_0] + ADP [cytosol_0] + Phosphate [cytosol_0] + Maltose [cytosol_0]. TRANS RXNAVI 26732cebrachyexpCPD 3609, no gene assigned. PROTEIN_ASSOCIATION:((5D01.fsa_assembly.RAST.CDS.2447 or 5D01.fsa_assembly.RAST.CDS.1754) or (5D01.fsa_assembly.RAST.CDS.1754 or 5D01.fsa_assembly.RAST.CDS.2446))
- ATP [cytosol_0] + H2O [cytosol_0] + L Glutamate [extracellular space] => H plus [cytosol_0] + ADP [cytosol_0] + Phosphate [cytosol_0] + L Glutamate [cytosol_0]. ATP phosphohydrolase polar amino acid importing, no gene assigned. PROTEIN_ASSOCIATION:(5D01.fsa_assembly.RAST.CDS.884 or 5D01.fsa_assembly.RAST.CDS.882 or 5D01.fsa_assembly.RAST.CDS.885 or 5D01.fsa_assembly.RAST.CDS.883)
- ATP [cytosol_0] + H2O [cytosol_0] + BET [extracellular space] => H plus [cytosol_0] + ADP [cytosol_0] + Phosphate [cytosol_0] + BET [cytosol_0]. Glycine betaine transport via ABC system, no gene assigned. PROTEIN_ASSOCIATION:((5D01.fsa_assembly.RAST.CDS.563 and 5D01.fsa_assembly.RAST.CDS.564 and 5D01.fsa_assembly.RAST.CDS.565) or 5D01.fsa_assembly.RAST.CDS.564 or 5D01.fsa_assembly.RAST.CDS.1745 or 5D01.fsa_assembly.RAST.CDS.1746 or 5D01.fsa_assembly.RAST.CDS.1744)
- ATP [cytosol_0] + H2O [cytosol_0] + fe3 [extracellular space] => H plus [cytosol_0] + ADP [cytosol_0] + Phosphate [cytosol_0] + fe3 [cytosol_0]. ATP phosphohydrolase ferric ion transporting, no gene assigned. PROTEIN_ASSOCIATION:5D01.fsa_assembly.RAST.CDS.1768
- ATP [cytosol_0] + H2O [cytosol_0] + L Proline [extracellular space] => H plus [cytosol_0] + ADP [cytosol_0] + Phosphate [cytosol_0] + L Proline [cytosol_0]. nonpolar amino acid transporting ATPase, no gene assigned. PROTEIN_ASSOCIATION:(5D01.fsa_assembly.RAST.CDS.1745 or 5D01.fsa_assembly.RAST.CDS.1746 or 5D01.fsa_assembly.RAST.CDS.1744)
- ATP [cytosol_0] + H2O [cytosol_0] + Phosphonate [extracellular space] => H plus [cytosol_0] + ADP [cytosol_0] + Phosphate [cytosol_0] + Phosphonate [cytosol_0]. phosphonate transporting ATPase, no gene assigned. PROTEIN_ASSOCIATION:(5D01.fsa_assembly.RAST.CDS.3330 or 5D01.fsa_assembly.RAST.CDS.3331 or 5D01.fsa_assembly.RAST.CDS.3328 or 5D01.fsa_assembly.RAST.CDS.3329)
- Co2 plus [cytosol_0] <=> Co2 plus [extracellular space]. cobalt Co plus 2 transport via diffusion extracellular to periplasm, no gene assigned. PROTEIN_ASSOCIATION:5D01.fsa_assembly.RAST.CDS.3234
- ATP [cytosol_0] + H2O [cytosol_0] + ARSENOBETAINE [extracellular space] => H plus [cytosol_0] + ADP [cytosol_0] + Phosphate [cytosol_0] + ARSENOBETAINE [cytosol_0]. arsenobetaine transport in via ABC system, no gene assigned. PROTEIN_ASSOCIATION:(5D01.fsa_assembly.RAST.CDS.565 and 5D01.fsa_assembly.RAST.CDS.564 and 5D01.fsa_assembly.RAST.CDS.563)
- ATP [cytosol_0] + H2O [cytosol_0] + Hg2 plus [cytosol_0] => H plus [cytosol_0] + ADP [cytosol_0] + Phosphate [cytosol_0] + Hg2 plus [extracellular space]. Mercury Hg plus 2 ABC transporter periplasm, no gene assigned. PROTEIN_ASSOCIATION:(5D01.fsa_assembly.RAST.CDS.181 or 5D01.fsa_assembly.RAST.CDS.3938 or 5D01.fsa_assembly.RAST.CDS.4103 or 5D01.fsa_assembly.RAST.CDS.3898 or 5D01.fsa_assembly.RAST.CDS.3867)
- ATP [cytosol_0] + H2O [cytosol_0] + crotonobetaine [extracellular space] => H plus [cytosol_0] + ADP [cytosol_0] + Phosphate [cytosol_0] + crotonobetaine [cytosol_0]. Crotono betaine ABC transport, no gene assigned. PROTEIN_ASSOCIATION:(5D01.fsa_assembly.RAST.CDS.565 and 5D01.fsa_assembly.RAST.CDS.564 and 5D01.fsa_assembly.RAST.CDS.563)
- ATP [cytosol_0] + H2O [cytosol_0] + L Isoleucine [extracellular space] => H plus [cytosol_0] + ADP [cytosol_0] + Phosphate [cytosol_0] + L Isoleucine [cytosol_0]. nonpolar amino acid transporting ATPase, no gene assigned. PROTEIN_ASSOCIATION:(5D01.fsa_assembly.RAST.CDS.465 or 5D01.fsa_assembly.RAST.CDS.3204 or 5D01.fsa_assembly.RAST.CDS.3205 or 5D01.fsa_assembly.RAST.CDS.2913 or 5D01.fsa_assembly.RAST.CDS.2909 or (5D01.fsa_assembly.RAST.CDS.1487 or 5D01.fsa_assembly.RAST.CDS.462 or 5D01.fsa_assembly.RAST.CDS.3275) or (5D01.fsa_assembly.RAST.CDS.3202 or 5D01.fsa_assembly.RAST.CDS.1739 or 5D01.fsa_assembly.RAST.CDS.4252 or 5D01.fsa_assembly.RAST.CDS.1484 or 5D01.fsa_assembly.RAST.CDS.3273) or (5D01.fsa_assembly.RAST.CDS.463 or 5D01.fsa_assembly.RAST.CDS.3276 or 5D01.fsa_assembly.RAST.CDS.1486 or 5D01.fsa_assembly
- ATP [cytosol_0] + H2O [cytosol_0] + BIOT [extracellular space] => H plus [cytosol_0] + ADP [cytosol_0] + Phosphate [cytosol_0] + BIOT [cytosol_0]. Biotin ABC transporter, no gene assigned. PROTEIN_ASSOCIATION:(5D01.fsa_assembly.RAST.CDS.3352 or 5D01.fsa_assembly.RAST.CDS.3353 or 5D01.fsa_assembly.RAST.CDS.3354)
- ATP [cytosol_0] + H2O [cytosol_0] + Mn2 plus [extracellular space] => H plus [cytosol_0] + ADP [cytosol_0] + Phosphate [cytosol_0] + Mn2 plus [cytosol_0]. ABC type manganese permease complex, no gene assigned. PROTEIN_ASSOCIATION:(5D01.fsa_assembly.RAST.CDS.585 and 5D01.fsa_assembly.RAST.CDS.586 and 5D01.fsa_assembly.RAST.CDS.587 and 5D01.fsa_assembly.RAST.CDS.584)
- ATP [cytosol_0] + H2O [cytosol_0] + L Glutamine [extracellular space] => H plus [cytosol_0] + ADP [cytosol_0] + Phosphate [cytosol_0] + L Glutamine [cytosol_0]. ATP phosphohydrolase polar amino acid importing, no gene assigned. PROTEIN_ASSOCIATION:(5D01.fsa_assembly.RAST.CDS.884 or 5D01.fsa_assembly.RAST.CDS.882 or 5D01.fsa_assembly.RAST.CDS.3002 or 5D01.fsa_assembly.RAST.CDS.885 or 5D01.fsa_assembly.RAST.CDS.883)
- ATP [cytosol_0] + H2O [cytosol_0] + L Valine [extracellular space] => H plus [cytosol_0] + ADP [cytosol_0] + Phosphate [cytosol_0] + L Valine [cytosol_0]. nonpolar amino acid transporting ATPase, no gene assigned. PROTEIN_ASSOCIATION:(5D01.fsa_assembly.RAST.CDS.465 or 5D01.fsa_assembly.RAST.CDS.3204 or 5D01.fsa_assembly.RAST.CDS.3205 or 5D01.fsa_assembly.RAST.CDS.2913 or 5D01.fsa_assembly.RAST.CDS.2909 or (5D01.fsa_assembly.RAST.CDS.3275 or 5D01.fsa_assembly.RAST.CDS.462 or 5D01.fsa_assembly.RAST.CDS.1487) or (5D01.fsa_assembly.RAST.CDS.1484 or 5D01.fsa_assembly.RAST.CDS.3273 or 5D01.fsa_assembly.RAST.CDS.3202 or 5D01.fsa_assembly.RAST.CDS.4252 or 5D01.fsa_assembly.RAST.CDS.1739) or (5D01.fsa_assembly.RAST.CDS.3276 or 5D01.fsa_assembly.RAST.CDS.463 or 5D01.fsa_assembly.RAST.CDS.4250 or 5D01.fsa_assembly
- Methanol [extracellular space] <=> Methanol [cytosol_0]. Methanol diffusion, no gene assigned. PROTEIN_ASSOCIATION:Unknown
- ATP [cytosol_0] + H2O [cytosol_0] + Thiamin [extracellular space] => H plus [cytosol_0] + ADP [cytosol_0] + Phosphate [cytosol_0] + Thiamin [cytosol_0]. thiamine transport via ABC system, no gene assigned. PROTEIN_ASSOCIATION:(5D01.fsa_assembly.RAST.CDS.2016 and 5D01.fsa_assembly.RAST.CDS.2015 and 5D01.fsa_assembly.RAST.CDS.2014)
- ATP [cytosol_0] + H2O [cytosol_0] + tungstate [extracellular space] => H plus [cytosol_0] + ADP [cytosol_0] + Phosphate [cytosol_0] + tungstate [cytosol_0]. tungstate transport via ABC system periplasm, no gene assigned. PROTEIN_ASSOCIATION:(5D01.fsa_assembly.RAST.CDS.457 or 5D01.fsa_assembly.RAST.CDS.458 or 5D01.fsa_assembly.RAST.CDS.456)
- ATP [cytosol_0] + H2O [cytosol_0] + Glycerol [extracellular space] => H plus [cytosol_0] + ADP [cytosol_0] + Phosphate [cytosol_0] + Glycerol [cytosol_0]. TRANS RXNAVI 26732cebrachyexpGLYCEROL, no gene assigned. PROTEIN_ASSOCIATION:(5D01.fsa_assembly.RAST.CDS.121 or 5D01.fsa_assembly.RAST.CDS.118 or 5D01.fsa_assembly.RAST.CDS.119 or 5D01.fsa_assembly.RAST.CDS.123 or 5D01.fsa_assembly.RAST.CDS.120)
- ATP [cytosol_0] + H2O [cytosol_0] + Ala [extracellular space] => H plus [cytosol_0] + ADP [cytosol_0] + Phosphate [cytosol_0] + Ala [cytosol_0]. D alanyl D alanine DalaDala transport via ABC system periplasm, no gene assigned. PROTEIN_ASSOCIATION:5D01.fsa_assembly.RAST.CDS.3616
- Niacin [extracellular space] <=> Niacin [cytosol_0]. Nicotinate transport Plasma membrane, no gene assigned. PROTEIN_ASSOCIATION:Unknown
- Pyridoxal [extracellular space] <=> Pyridoxal [cytosol_0]. Pyridoxal transport, no gene assigned. PROTEIN_ASSOCIATION:Unknown
- 1 2 Diacyl sn glycerol dioctadecanoyl [extracellular space] => 1 2 Diacyl sn glycerol dioctadecanoyl [cytosol_0]. 1 2 diacylglycerol transport via flipping periplasm to cytoplasm n C18 0, no gene assigned. PROTEIN_ASSOCIATION:Unknown
- ATP [cytosol_0] + H2O [cytosol_0] + Cu2 plus [cytosol_0] => H plus [cytosol_0] + ADP [cytosol_0] + Phosphate [cytosol_0] + Cu2 plus [extracellular space]. Copper transporting ATPase, no gene assigned. PROTEIN_ASSOCIATION:(B2R09.fsa_assembly.RAST.CDS.2683 or B2R09.fsa_assembly.RAST.CDS.623)
- ATP [cytosol_0] + H2O [cytosol_0] + Cu2 plus [extracellular space] => H plus [cytosol_0] + ADP [cytosol_0] + Phosphate [cytosol_0] + Cu2 plus [cytosol_0]. Copper transport via ABC system, no gene assigned. PROTEIN_ASSOCIATION:(B2R09.fsa_assembly.RAST.CDS.2683 or B2R09.fsa_assembly.RAST.CDS.623)
- ATP [cytosol_0] + H2O [cytosol_0] + Mg [extracellular space] => H plus [cytosol_0] + ADP [cytosol_0] + Phosphate [cytosol_0] + Mg [cytosol_0]. Mg2 plus importing ATPase, no gene assigned. PROTEIN_ASSOCIATION:Unknown
- Mg [cytosol_0] <=> Mg [extracellular space]. TRANS RXN 141ce, no gene assigned. PROTEIN_ASSOCIATION:B2R09.fsa_assembly.RAST.CDS.3208
- ATP [cytosol_0] + H2O [cytosol_0] + Cu2 plus [cytosol_0] => H plus [cytosol_0] + ADP [cytosol_0] + Phosphate [cytosol_0] + Cu2 plus [extracellular space]. Copper transporting ATPase, no gene assigned. PROTEIN_ASSOCIATION:(5D01.fsa_assembly.RAST.CDS.3938 or 5D01.fsa_assembly.RAST.CDS.181 or 5D01.fsa_assembly.RAST.CDS.839 or 5D01.fsa_assembly.RAST.CDS.3898 or 5D01.fsa_assembly.RAST.CDS.4103 or 5D01.fsa_assembly.RAST.CDS.3867)
- ATP [cytosol_0] + H2O [cytosol_0] + Cu2 plus [extracellular space] => H plus [cytosol_0] + ADP [cytosol_0] + Phosphate [cytosol_0] + Cu2 plus [cytosol_0]. Copper transport via ABC system, no gene assigned. PROTEIN_ASSOCIATION:(5D01.fsa_assembly.RAST.CDS.3938 or 5D01.fsa_assembly.RAST.CDS.181 or 5D01.fsa_assembly.RAST.CDS.4103 or 5D01.fsa_assembly.RAST.CDS.3898 or 5D01.fsa_assembly.RAST.CDS.839 or 5D01.fsa_assembly.RAST.CDS.3867)
- ATP [cytosol_0] + H2O [cytosol_0] + Mg [extracellular space] => H plus [cytosol_0] + ADP [cytosol_0] + Phosphate [cytosol_0] + Mg [cytosol_0]. Mg2 plus importing ATPase, no gene assigned. PROTEIN_ASSOCIATION:Unknown
- Mg [cytosol_0] <=> Mg [extracellular space]. TRANS RXN 141ce, no gene assigned. PROTEIN_ASSOCIATION:5D01.fsa_assembly.RAST.CDS.3234
- ATP [cytosol_0] + H2O [cytosol_0] + D Ribose [extracellular space] => H plus [cytosol_0] + ADP [cytosol_0] + Phosphate [cytosol_0] + D Ribose [cytosol_0]. monosaccharide transporting ATPase, no gene assigned. PROTEIN_ASSOCIATION:5D01.fsa_assembly.RAST.CDS.4154
- ATP [cytosol_0] + H2O [cytosol_0] + D Ribose [cytosol_0] => H plus [cytosol_0] + ADP [cytosol_0] + Phosphate [cytosol_0] + D Ribose [extracellular space]. D ribose transport out via ABC system, no gene assigned. PROTEIN_ASSOCIATION:5D01.fsa_assembly.RAST.CDS.4154

Subsystem: Transport